Pathway: Ribosome biogenesis in eukaryotes - Mycobacterium avium subsp. paratuberculosis E1
KEGG pathway mavi03008
Organism: Mycobacterium avium subsp. paratuberculosis E1 (Prokaryotes > Bacteria > Actinomycetota > Mycobacterium)
The steps and any description are KEGG's general ones. This genome's genes are matched to them by orthology.
Class: Genetic Information Processing > Translation

[Genes]
RC58_03960: ribonuclease III [K03685; EC 3.1.26.3]
RC58_07470: oligoribonuclease [K13288; EC 3.1.-.-]
